One subsystem of Limosilactobacillus_frumenti_MAG_01__testmultiplegenomes.RAST.fbamodel (TheMEMOLab/SalmonMicrobialGenomeAtlas_SMGA), a genome-scale metabolic model of Limosilactobacillus frumenti: 6 reactions and 9 genes.
The model file names no subsystems; reactions are grouped by the subsystem or pathway that their identifiers have in BiGG, VMH, KEGG or MetaCyc, so a group may be only a fragment of its pathway.

1. ATP:D-ribulose 5-phosphotransferase, EC 2.7.1.16, 2.7.1.47
   ATP + D-Ribulose => ADP + H+ + D-Ribulose5-phosphate  (cytosol_0)
   Genes: Limosilactobacillus_frumenti_MAG_01__testmultiplegenomes.RAST.CDS.1311

2. UTP:alpha-D-glucose-1-phosphate uridylyltransferase, EC 2.7.7.9
   UTP + Glucose-1-phosphate => PPi + UDP-glucose  (cytosol_0)
   Genes: Limosilactobacillus_frumenti_MAG_01__testmultiplegenomes.RAST.CDS.1261 or Limosilactobacillus_frumenti_MAG_01__testmultiplegenomes.RAST.CDS.24

3. L-Arabitol:NADP+ 1-oxidoreductase, EC 1.1.1.21
   NADP + L-Lyxitol <=> NADPH + H+ + L-Arabinose  (cytosol_0)
   Genes: Limosilactobacillus_frumenti_MAG_01__testmultiplegenomes.RAST.CDS.1077 or Limosilactobacillus_frumenti_MAG_01__testmultiplegenomes.RAST.CDS.611 or Limosilactobacillus_frumenti_MAG_01__testmultiplegenomes.RAST.CDS.1315 or Limosilactobacillus_frumenti_MAG_01__testmultiplegenomes.RAST.CDS.553

4. L Arabinose aldose ketose isomerase, EC 5.3.1.4
   L-Arabinose <=> L-Ribulose  (cytosol_0)
   Genes: Limosilactobacillus_frumenti_MAG_01__testmultiplegenomes.RAST.CDS.1313

5. ATP:L-ribulose 5-phosphotransferase, EC 2.7.1.16
   ATP + L-Ribulose => ADP + H+ + L-ribulose-5-phosphate  (cytosol_0)
   Genes: Limosilactobacillus_frumenti_MAG_01__testmultiplegenomes.RAST.CDS.1311

6. L-ribulose-5-phosphate 4-epimerase, EC 5.1.3.4
   L-ribulose-5-phosphate <=> D-Xylulose5-phosphate  (cytosol_0)
   Genes: Limosilactobacillus_frumenti_MAG_01__testmultiplegenomes.RAST.CDS.1312

Subsystem: Pentose and glucuronate interconversions